nvulgaris (SophiaSantos/DesignOptimizationMicrobialCommunities): Nicotinate and nicotinamide metabolism
Organism: an organism or community that the file does not name
10 reactions.
The model file names no subsystems; reactions are grouped by the subsystem or pathway that their identifiers have in BiGG, VMH, KEGG or MetaCyc, so a group may be only a fragment of its pathway.

- o2 Oxygen + asp L L-Aspartate => iasp Iminoaspartate + h2o2_Hydrogen peroxide_H2O2 in the CYTOPLASMIC. L-Aspartate+Oxygen=>Iminoaspartate+Hydrogenperoxide, no gene assigned.
- iasp Iminoaspartate + dhap_Glycerone phosphate_C3H7O6P => quln Quinolinate + pi Orthophosphate + 2 H2O in the CYTOPLASMIC. Iminoaspartate+Glyceronephosphate=>Quinolinate+2H2O+Orthophosphate, no gene assigned.
- quln Quinolinate + prpp_5-Phospho-alpha-D-ribose 1-diphosphate_C5H13O14P3 + h H+ => ppi Diphosphate + co2 CO2 + nicrnt_Nicotinate D-ribonucleotide_C11H15NO9P in the CYTOPLASMIC. Quinolinate+5-Phospho-alpha-D-ribose1-diphosphate+H+=>NicotinateD-ribonucleotide+Diphosphate+CO2, no gene assigned.
- nicrnt_Nicotinate D-ribonucleotide_C11H15NO9P + atp ATP <=> ppi Diphosphate + dnad Deamino-NAD+ in the CYTOPLASMIC. ATP+NicotinateD-ribonucleotide<=>Diphosphate+Deamino-NAD+, no gene assigned.
- nh4 Ammonia + dnad Deamino-NAD+ + atp ATP => ppi Diphosphate + amp AMP + nad NAD+ in the CYTOPLASMIC. ATP+Deamino-NAD++Ammonia=>AMP+Diphosphate+NAD+, no gene assigned.
- atp ATP + nad NAD+ <=> nadp NADP+ + adp ADP in the CYTOPLASMIC. ATP+NAD+<=>ADP+NADP+, no gene assigned.
- nadph NADPH + nad NAD+ <=> nadp NADP+ + nadh NADH in the CYTOPLASMIC. NADPH+NAD+<=>NADP++NADH, no gene assigned.
- nmn_Nicotinamide D-ribonucleotide_C11H15N2O8P + atp ATP + h H+ <=> ppi Diphosphate + nad NAD+ in the CYTOPLASMIC. ATP+NicotinamideD-ribonucleotide+H+<=>Diphosphate+NAD+, no gene assigned.
- nmn_Nicotinamide D-ribonucleotide_C11H15N2O8P + H2O + h H+ => rnam Nicotinamide-beta-riboside + pi Orthophosphate in the CYTOPLASMIC. NicotinamideD-ribonucleotide+H2O+H+=>Nicotinamide-beta-riboside+Orthophosphate, no gene assigned.
- rnam Nicotinamide-beta-riboside + atp ATP <=> adp ADP + nmn_Nicotinamide D-ribonucleotide_C11H15N2O8P + h H+ in the CYTOPLASMIC. ATP+Nicotinamide-beta-riboside<=>ADP+NicotinamideD-ribonucleotide+H+, no gene assigned.